Pathway: Two-component system - Acinetobacter sp. A1-4-2
KEGG pathway acaz02020
Organism: Acinetobacter sp. A1-4-2 (Prokaryotes > Bacteria > other Gammaproteobacteria > Acinetobacter)
Derived from the reference map by orthology, which does not show that the pathway is active here.
Only part of this genome's gene assignments is listed here.
Class: Environmental Information Processing > Signal transduction

Two-component signal transduction systems enable bacteria to sense, respond, and adapt to changes in their environment or in their intracellular state. Each two-component system consists of a sensor protein-histidine kinase (HK) and a response regulator (RR). In the prototypical two-component pathway, the sensor HK phosphorylates its own conserved His residue in response to a signal(s) in the environment. Subsequently, the phosphoryl group of HK is transferred onto a specific Asp residue on the RR. The activated RR can then effect changes in cellular physiology, often by regulating gene expression. Two-component pathways thus often enable cells to sense and respond to stimuli by inducing changes in transcription.

[Interactions and regulation (reference wiring, genes placed by orthology)]
* Orthophosphate is linked to phoR (relation type not given).
* phoR activates phoB by phosphorylation.
* Nitrogen is linked to glnL (relation type not given).
* glnL activates glnG by phosphorylation.
* glnG induces expression of glnA/glnT.

[Genes]
* cydX (ABJ384_06855): cytochrome bd-I ubiquinol oxidase subunit X [K00424; EC 7.1.1.7]
* ABJ384_04540: cytochrome ubiquinol oxidase subunit I [K00425; EC 7.1.1.7]
* ABJ384_07405: thiolase family protein [K00626; EC 2.3.1.9]
* glnD (ABJ384_05535): [protein-PII] uridylyltransferase [K00990; EC 2.7.7.59]
* wecB (ABJ384_14230): UDP-N-acetylglucosamine 2-epimerase (non-hydrolysing) [K01791; EC 5.1.3.14]
* glnA (ABJ384_04640): glutamine synthetase [K01915; EC 6.3.1.2]
* glnT (ABJ384_15325): glutamine synthetase [K01915; EC 6.3.1.2]
* pilG (ABJ384_03845): twitching motility two-component system response regulator PilG [K02657]
* csrA (ABJ384_09075): carbon storage regulator [K03563]
* uraH (ABJ384_15165): 5-hydroxyisourate hydrolase [K07127; EC 3.5.2.17]
* phoR (ABJ384_14050): two-component system, OmpR family, phosphate regulon sensor histidine kinase PhoR [K07636; EC 2.7.13.3]
* bfmS (ABJ384_03450): two-component system, OmpR family, sensor histidine kinase RstB [K07639; EC 2.7.13.3]
* phoB (ABJ384_14045): two-component system, OmpR family, phosphate regulon response regulator PhoB [K07657]
* ompR (ABJ384_01340): two-component system, OmpR family, phosphate regulon response regulator OmpR [K07659]
* glnL (ABJ384_06345): two-component system, NtrC family, nitrogen regulation sensor histidine kinase GlnL [K07708; EC 2.7.13.3]
* glnG (ABJ384_06340): two-component system, NtrC family, nitrogen regulation response regulator GlnG [K07712]
